AGORA2 Klebsiella pneumoniae subsp pneumoniae ST258 490: Fructose and mannose metabolism
Organism: Klebsiella pneumoniae subsp pneumoniae ST258 490
28 reactions and 64 genes.
Reactions are grouped by the subsystem they have in other AGORA2 strains.

reaction | equation | compartment | EC | gene rule | PMID
A6PT: ATP:D-allose 6-phosphotransferase | D-Allose + ATP <-> ADP + D-Allose 6-phosphate + H+ | cytoplasm | - | WP_004150816.1 | -
AMPGPH: alpha-D-mannosyl-3-phosphoglycerate phosphohydrolase | 2-(alpha-D-Mannosyl)-3-phosphoglycerate + H2O <-> H+ + 2(alpha-D-Mannosyl)-D-glycerate + phosphate | cytoplasm | - | WP_002895164.1 | -
DF2PP: D-Fructose 2-phosphate phosphatase | beta-D-Fructose 2-phosphate + H2O <-> D-Fructose + H+ + phosphate | cytoplasm | - | WP_002911505.1 | -
HEX7: Hexokinase (D-Fructose:ATP) | ATP + D-Fructose -> ADP + D-Fructose 6-phosphate + H+ | cytoplasm | 2.7.1.1, 2.7.1.4 | - | -
ADP1P: ADP:D-fructose-6-phosphate 1-phosphotransferase | ADP + D-Fructose 6-phosphate <-> AMP + D-Fructose 1,6-bisphosphate + H+ | cytoplasm | - | B333_RS0104840 or B333_RS0113835 or B333_RS0105475 or WP_002886941.1 or WP_004153884.1 or B333_RS0109520 or WP_002882537.1 | -
M1PD: mannitol-1-phosphate 5-dehydrogenase | D-Mannitol 1-phosphate + NAD+ <-> D-Fructose 6-phosphate + H+ + NADH | cytoplasm | 1.1.1.17 | B333_RS0111495 or WP_004152045.1 or B333_RS0111495 or WP_004152045.1 | -
MAN6PI: Mannose-6-Phosphate Isomerase | D-Mannose 6-phosphate <-> D-Fructose 6-phosphate | cytoplasm | 5.3.1.8 | B333_RS0104465 or WP_002903312.1 or B333_RS0118780 | -
SBTPD: sorbitol-6-phosphate dehydrogenase | NAD+ + D-Sorbitol 6-phosphate <-> D-Fructose 6-phosphate + H+ + NADH | cytoplasm | 1.1.1.140 | WP_002884614.1 or B333_RS0124865 or B333_RS0119180 or B333_RS0119180 or B333_RS0124865 or WP_002884614.1 | -
KHK: Ketohexokinase | ATP + D-Fructose -> ADP + D-Fructose 1-phosphate + H+ | cytoplasm | 2.7.1.3 | B333_RS0126595 | -
FBA2: D-Fructose 1-Phosphate D-Glyceraldehyde-3-Phosphate-Lyase | D-Fructose 1-phosphate <-> Dihydroxyacetone phosphate + D-Glyceraldehyde | cytoplasm | 4.1.2.13 | B333_RS0109525 or B333_RS0110120 | -
FCLPA: L-fuculose 1-phosphate aldolase | L-Fuculose 1-phosphate <-> Dihydroxyacetone phosphate + (S)-lactaldehyde | cytoplasm | 4.1.2.17 | B333_RS0110635 or B333_RS0117210 | -
RMPA: Rhamnulose-1-phosphate aldolase | L-Rhamnulose 1-phosphate <-> Dihydroxyacetone phosphate + (S)-lactaldehyde | cytoplasm | 4.1.2.19 | WP_002882882.1 or B333_RS0111270 | -
TRIOK: Triokinase | ATP + D-Glyceraldehyde -> ADP + Glyceraldehyde 3-phosphate + H+ | cytoplasm | 2.7.1.28 | WP_002915222.1 or WP_002904836.1 or B333_RS0110515 or B333_RS0104640 | -
MANAD_D: D-mannitol dehydrogenase | D-Mannitol + NAD+ <-> D-Fructose + H+ + NADH | cytoplasm | 1.1.1.67, 1.1.1.11 | WP_002912678.1 or B333_RS0100355 | -
XYLI2: xylose isomerase | D-glucose <-> D-Fructose | cytoplasm | 5.3.1.5 | WP_002914200.1 or WP_002922139.1 or WP_002923185.1 or B333_RS0125290 or B333_RS0111420 or WP_002891476.1 or WP_002884631.1 or B333_RS0119210 | -
ETLPT: ATP:erythritol 4-phosphotransferase | ATP + Erythritol <-> ADP + D-Erythritol 4-phosphate | cytoplasm | - | WP_002922944.1 or B333_RS0116115 | -
FBP26: Fructose-2, 6-Bisphosphate 2-Phosphatase | beta-D-fructofuranose 2,6-bisphosphate(4-) + H2O -> D-Fructose 6-phosphate + phosphate | cytoplasm | 3.1.3.46 | B333_RS0111145 or B333_RS0122000 | -
FCI: L-fucose isomerase | L-fucose <-> L-fuculose | cytoplasm | 5.3.1.25 | WP_002915510.1 or B333_RS0110645 | -
FCLK: L-fuculokinase | ATP + L-fuculose -> ADP + L-Fuculose 1-phosphate + H+ | cytoplasm | 2.7.1.51 | B333_RS0110650 or WP_004151082.1 | -
FK: Fucokinase | ATP + L-fucose -> ADP + L-Fucose 1-phosphate + H+ | cytoplasm | 2.7.1.52 | WP_002912941.1 or WP_002917970.1 or B333_RS0100630 | -
HEX4: Hexokinase (D-Mannose:ATP) | ATP + D-Mannose -> ADP + H+ + D-Mannose 6-phosphate | cytoplasm | 2.7.1.1, 2.7.1.7 | - | -
MANA4: Alpha-galactosidase (EC 3.2.1.22) | H2O + mannotriose (beta-1,4) <-> D-Galactose + Melibiose | cytoplasm | 3.2.1.22 | WP_004151861.1 or B333_RS0107780 or B333_RS0111310 | -
RMI: L-rhamnose isomerase | L-Rhamnose <-> L-Rhamnulose | cytoplasm | 5.3.1.14 | B333_RS0111265 or WP_004150375.1 or B333_RS0111265 or WP_004150375.1 | -
RMK: rhamnulokinase | ATP + L-Rhamnulose -> ADP + H+ + L-Rhamnulose 1-phosphate | cytoplasm | 2.7.1.5 | B333_RS0111260 or WP_002882885.1 | -
SBTD_D2: D-Sorbitol Dehydrogenase (D-Fructose Producing) | NAD+ + D-glucitol -> D-Fructose + H+ + NADH | cytoplasm | 1.1.1.14, 1.1.1.15 | - | -
SBTOR: D-Sorbitol oxidoreductase | NADP+ + D-glucitol <-> H+ + NADPH + L-Sorbose | cytoplasm | - | - | -
SCALDOR: salicylaldehyde:NAD+ oxidoreductase | H2O + NAD+ + Salicylaldehyde <-> 2 H+ + NADH + Salicylic acid, o-Hydroxybenzoic acid | cytoplasm | - | B333_RS0106735 or WP_002905425.1 or WP_002920570.1 or WP_002913227.1 or B333_RS0106325 | -
SRBL1PR: L-sorbose 1-phosphate reductase | NADPH + L-Sorbose 1-phosphate <-> NADP+ + D-Sorbitol 6-phosphate | cytoplasm | 1.1.1.- | B333_RS0119155 or WP_002884587.1 | -

Genes: WP_004150816.1, B333_RS0104840, B333_RS0113835, B333_RS0105475, WP_002886941.1, WP_004153884.1, B333_RS0109520, WP_002882537.1, WP_002895164.1, WP_002911505.1, WP_002922944.1, B333_RS0116115, B333_RS0109525, B333_RS0110120, B333_RS0111145, B333_RS0122000, WP_002915510.1, B333_RS0110645, B333_RS0110650, WP_004151082.1, B333_RS0110635, B333_RS0117210, WP_002912941.1, WP_002917970.1, B333_RS0100630, B333_RS0126595, B333_RS0111495, WP_004152045.1, B333_RS0104465, WP_002903312.1, B333_RS0118780, WP_004151861.1, B333_RS0107780, B333_RS0111310, WP_002912678.1, B333_RS0100355, B333_RS0111265, WP_004150375.1, B333_RS0111260, WP_002882885.1, WP_002882882.1, B333_RS0111270, WP_002884614.1, B333_RS0124865, B333_RS0119180, B333_RS0106735, WP_002905425.1, WP_002920570.1, WP_002913227.1, B333_RS0106325, B333_RS0119155, WP_002884587.1, WP_002915222.1, WP_002904836.1, B333_RS0110515, B333_RS0104640, WP_002914200.1, WP_002922139.1, WP_002923185.1, B333_RS0125290, B333_RS0111420, WP_002891476.1, WP_002884631.1, B333_RS0119210